Path2Models BMID000000141919: Lipopolysaccharide biosynthesis
Organism: Ralstonia pickettii (strain 12J)
16 reactions and 29 genes.
The model assigns no subsystems; reactions are grouped by the KEGG pathway of their KEGG reaction, so a group may be only a fragment of its pathway. Arrows are two-way because the pipeline did not curate directions.

reaction | equation | compartment | EC | gene rule | PMID
D-glycero-beta-D-manno-heptose 1,7-bisphosphate 7-phosphohydrolase | D-glycero-beta-D-manno-heptose 1,7-bisphosphate + H2O ⇌ D-glycero-beta-D-manno-heptose 1-phosphate + phosphate | intracellular | 3.1.3.82 | Rpic_0399 or MetaCyc_GH94_400_MONOMER | -
ATP:D-glycero-beta-D-manno-heptose 1-phosphate adenylyltransferase | H(+) + D-glycero-beta-D-manno-heptose 1-phosphate + ATP ⇌ diphosphate(3-) + ADP-D-glycero-D-manno-heptose(2-) | intracellular | 2.7.7.70 | MetaCyc_GH94_789_MONOMER | -
ADP-D-glycero-D-manno-heptose 6-epimerase | ADP-D-glycero-D-manno-heptose(2-) ⇌ ADP-L-glycero-beta-D-manno-heptose | intracellular | 5.1.3.20 | Rpic_0785 or MetaCyc_GH94_790_MONOMER | -
CTP:3-deoxy-D-manno-octulosonate cytidylyltransferase | H(+) + diphosphate(3-) + CMP-3-deoxy-D-manno-octulosonate ⇌ CTP(3-) + 3-deoxy-D-manno-octulosonate | intracellular | 2.7.7.38 | Rpic_2809 or MetaCyc_GH94_2848_MONOMER | -
3-Deoxy-D-manno-octulosonate-8-phosphate 8-phosphohydrolase | phosphate + 3-deoxy-D-manno-octulosonate ⇌ 8-phosphonato-3-deoxy-D-manno-oct-2-ulosonate(3-) + H2O | intracellular | 3.1.3.45 | Rpic_0267 or MetaCyc_GH94_267_MONOMER | -
phosphoenolpyruvate:D-arabinose-5-phosphate C-(1-carboxyvinyl)transferase (phosphate-hydrolysing, 2-carboxy-2-oxoethyl-forming) | D-arabinose 5-phosphate + H2O + phosphoenolpyruvate ⇌ 8-phosphonato-3-deoxy-D-manno-oct-2-ulosonate(3-) + phosphate | intracellular | 2.5.1.55, 4.1.2.16 | Rpic_0970 or MetaCyc_GH94_982_MONOMER | -
R05146 | (KDO)2-(lauroyl)-lipid IVA + holo-[acyl-carrier protein] ⇌ a dodecanoyl-[acp] + (KDO)2-lipid IVA | intracellular | 2.3.1.- | Rpic_0037 or Rpic_0038 or MetaCyc_GH94_36_MONOMER or MetaCyc_GH94_37_MONOMER | -
CMP-3-deoxy-D-manno-oct-2-ulosonate:(KDO)-lipid IVA 3-deoxy-D-manno-oct-2-ulosonate transferase | H(+) + CMP + (KDO)2-lipid IVA ⇌ (KDO)-lipid IVA + CMP-3-deoxy-D-manno-octulosonate | intracellular | 2.4.99.13 | Rpic_0643 or MetaCyc_GH94_644_MONOMER | -
CMP-3-deoxy-D-manno-oct-2-ulosonate:lipid IVA 3-deoxy-D-manno-oct-2-ulosonate transferase | H(+) + (KDO)-lipid IVA + CMP ⇌ lipid IVA(4-) + CMP-3-deoxy-D-manno-octulosonate | intracellular | 2.4.99.12 | Rpic_0643 or MetaCyc_GH94_644_MONOMER | -
ATP:2,3,2',3'-tetrakis(3-hydroxytetradecanoyl)-D-glucosaminyl-beta-D-1,6-glucosaminyl-alpha-phosphate 4-O'-phosphotransferase | H(+) + lipid IVA(4-) + ADP ⇌ lipid A disaccharide + ATP | intracellular | 2.7.1.130 | Rpic_2807 or MetaCyc_GH94_2846_MONOMER | -
UDP-2,3-bis(3-hydroxytetradecanoyl)glucosamine:2,3-bis-(3-hydroxytetradecanoyl)-alpha-D-glucosaminyl-1-phosphate 2,3-bis(3-hydroxytetradecanoyl)-glucosaminyltransferase | H(+) + lipid A disaccharide + UDP ⇌ UDP-2,3-bis(3-hydroxytetradecanoyl)-D-glucosamine(2-) + lipid X(2-) | intracellular | 2.4.1.182 | Rpic_1291 or MetaCyc_GH94_1309_MONOMER | -
UDP-2,3-bis[(3R)-3-hydroxymyristoyl]-alpha-D-glucosamine 2,3-bis[(3R)-3-hydroxymyristoyl]-beta-D-glucosaminyl 1-phosphate phosphohydrolase | 2 H(+) + lipid X(2-) + UMP(2-) ⇌ UDP-2,3-bis(3-hydroxytetradecanoyl)-D-glucosamine(2-) + H2O | intracellular | 3.6.1.54 | Rpic_1004 or MetaCyc_GH94_1016_MONOMER | -
(3R)-3-hydroxymyristoyl-[acyl-carrier protein]:UDP-3-O-[(3R)-3-hydroxymyristoyl]-alpha-D-glucosamine N-acetyltransferase | UDP-2,3-bis(3-hydroxytetradecanoyl)-D-glucosamine(2-) + holo-[acyl-carrier protein] ⇌ (3R)-3-Hydroxytetradecanoyl-[acyl-carrier protein] + UDP-3-O-[(3R)-3-hydroxytetradecanoyl]-D-glucosamine(1-) | intracellular | 2.3.1.191 | Rpic_1288 | -
(R)-3-Hydroxytetradecanoly-[acyl-carrier-protein]:UDP-N-acetyl-glucosamine 3-O-(3-hydroxytetradecanoyl)transferase | UDP-3-O-[(3R)-3-hydroxytetradecanoyl]-N-acetyl-alpha-D-glucosamine + holo-[acyl-carrier protein] ⇌ (3R)-3-Hydroxytetradecanoyl-[acyl-carrier protein] + UDP-N-acetyl-alpha-D-glucosamine(2-) | intracellular | 2.3.1.129 | Rpic_1290 | -
UDP-3-O-[(3R)-3-hydroxymyristoyl]-N-acetylglucosamine amidohydrolase | H2O + UDP-3-O-[(3R)-3-hydroxytetradecanoyl]-N-acetyl-alpha-D-glucosamine ⇌ UDP-3-O-[(3R)-3-hydroxytetradecanoyl]-D-glucosamine(1-) + acetate | intracellular | 3.5.1.108 | Rpic_1145 or Rpic_3082 or MetaCyc_GH94_1163_MONOMER or MetaCyc_GH94_3122_MONOMER | -
D-glycero-alpha-D-manno-heptose 1,7-bisphosphate 7-phosphohydrolase | H2O + D-glycero-alpha-D-manno-heptose 1,7-bisphosphate ⇌ D-glycero-alpha-D-manno-heptose 1-phosphate + phosphate | intracellular | 3.1.3.83 | Rpic_0399 | -

Genes: Rpic_2809, MetaCyc_GH94_2848_MONOMER, Rpic_0267, MetaCyc_GH94_267_MONOMER, Rpic_2807, MetaCyc_GH94_2846_MONOMER, Rpic_1291, MetaCyc_GH94_1309_MONOMER, Rpic_0399, MetaCyc_GH94_400_MONOMER, Rpic_0037, Rpic_0038, MetaCyc_GH94_36_MONOMER, MetaCyc_GH94_37_MONOMER, Rpic_0643, MetaCyc_GH94_644_MONOMER, Rpic_0785, MetaCyc_GH94_790_MONOMER, Rpic_1004, MetaCyc_GH94_1016_MONOMER, Rpic_0970, MetaCyc_GH94_982_MONOMER, Rpic_1288, Rpic_1145, Rpic_3082, MetaCyc_GH94_1163_MONOMER, MetaCyc_GH94_3122_MONOMER, Rpic_1290, MetaCyc_GH94_789_MONOMER